AGORA2 Escherichia coli TA007: Nucleotide salvage pathway
Organism: Escherichia coli TA007
4 reactions and 4 genes.

reaction | equation | compartment | EC | gene rule | PMID
Adenine Phosphoribosyltransferase | Adenine + 5-Phospho-alpha-D-ribose 1-diphosphate => AMP + Diphosphate | cytosol | 2.4.2.7, 2.4.2.8 | ERHG_RS15380 | -
Guanine Phosphoribosyltransferase | Guanine + 5-Phospho-alpha-D-ribose 1-diphosphate => GMP + Diphosphate | cytosol | 2.4.2.22, 2.4.2.7, 2.4.2.8 | ERHG_RS08475 or ERHG_RS16410 | -
Hypoxanthine Phosphoribosyltransferase (Hypoxanthine) | Hypoxanthine + 5-Phospho-alpha-D-ribose 1-diphosphate => IMP + Diphosphate | cytosol | 2.4.2.8 | ERHG_RS08475 | -
uracil phosphoribosyltransferase | 5-Phospho-alpha-D-ribose 1-diphosphate + uracil => Diphosphate + UMP | cytosol | 2.4.2.9 | unknown gene and ERHG_RS09900 | -